# Quorum sensing - Bacillus thuringiensis Bt407
KEGG pathway btg02024
Organism: Bacillus thuringiensis Bt407 (Prokaryotes > Bacteria > Bacilli > Bacillus)
Derived from the reference map by orthology, which does not show that the pathway is active here.
Class: Cellular Processes > Cellular community - prokaryotes

## Interactions and regulation (reference wiring, genes placed by orthology)
- Key: -> activation, -| inhibition, => induced expression, =| repressed expression, --- binding, -+- dissociation, ..> indirect effect, -/- lost interaction, ... state change.
- luxS is linked to R-THMF (relation type not given)
- R-THMF is linked to lsrR (relation type not given)
- lsrR =| lsrA; lsrB; lsrC; lsrD; BTB_c30960 [lsrF]; lsrK; lsrR
- comP -> comA (phosphorylation)
- spo0F -> spo0A (phosphorylation)
- BTB_502p04060 [spo0B]/BTB_c45790 [spo0B] -> spo0A (phosphorylation)
- BTB_c55510 [papR] is linked to plcR via PapR peptide
- plcR => plcR; BTB_c55510 [papR]; cerA; hblA3 group (hblA3, hblA4, BTB_c25510 [hblC], BTB_c25520 [hblD]); hblA1/hblA2/BTB_c18590 [nheA]; nprB; nprA
- BTB_c06130 [nprX] is linked to nprA via NprX peptide

## Genes
- luxS (BTB_c49550): S-ribosylhomocysteine lyase LuxS [K07173; EC 4.4.1.21]
- BTB_78p00140: Hfq protein [K03666]
- BTB_c16670: RNA-binding protein, Hfq family [K03666]
- hfq (BTB_c37840): protein Hfq [K03666]
- trpE (BTB_c12830): anthranilate synthase component 1 [K01657; EC 4.1.3.27]
- trpGD (BTB_c12840): anthranilate synthase component II [K01658; EC 4.1.3.27]
- lsrB (BTB_c30880): autoinducer 2-binding protein LsrB [K10555]
- lsrC (BTB_c30900): autoinducer 2 import system permease protein LsrC [K10556]
- lsrD (BTB_c30890): autoinducer 2 import system permease protein LsrD [K10557]
- lsrA (BTB_c30910): autoinducer 2 import ATP-binding protein LsrA [K10558]
- lsrK (BTB_c30940): autoinducer 2 kinase LsrK [K11216; EC 2.7.1.189]
- lsrR (BTB_c30930): transcriptional regulator LsrR [K11531]
- BTB_c30960: aldolase [K08321; EC 2.3.1.245]
- BTB_c19950: leucine-, isoleucine-, valine-,threonine-, and alanine-binding protein [K01999]
- BTB_c19980: branched chain amino acid ABC transporter permease [K01997]
- BTB_c19990: branched chain amino acid ABC transporter, permease [K01998]
- livG (BTB_c19960): high-affinity branched-chain amino acid transport ATP-binding protein LivG [K01995]
- livF (BTB_c19970): putative branched-chain amino acid transport ATP-binding protein LivF [K01996]
- aiiA (BTB_c35230): N-acyl homoserine lactonase AiiA [K13075; EC 3.1.1.81]
- lcfB (BTB_c11560): long-chain-fatty-acid--CoA ligase LcfB [K01897; EC 6.2.1.3]
- lcfA (BTB_c46740): long-chain-fatty-acid--CoA ligase LcfA [K01897; EC 6.2.1.3]
- ribA (BTB_c34480): GTP cyclohydrolase-2 [K01497; EC 3.5.4.25]
- ribD1 (BTB_c34470): riboflavin biosynthesis protein RibD [K11752; EC 3.5.4.26, 1.1.1.193]
- ribD2 (BTB_c42460): riboflavin biosynthesis protein RibD [K11752; EC 3.5.4.26, 1.1.1.193]
- BTB_c24140: hypothetical protein [K09936]
- BTB_c24160: hypothetical protein [K09936]
- BTB_c35200: hypothetical protein [K09936]
- BTB_c53120: hemolysin [K11031]
- ciaR (BTB_c05860): transcriptional regulatory protein CiaR [K14983]
- dppE1 (BTB_c02140): dipeptide-binding protein DppE [K15580]
- dppE2 (BTB_c02170): dipeptide-binding protein DppE [K15580]
- dppE4 (BTB_c12330): dipeptide-binding protein DppE [K15580]
- dppE6 (BTB_c18470): dipeptide-binding protein DppE [K15580]
- dppE7 (BTB_c20960): dipeptide-binding protein DppE [K15580]
- dppE8 (BTB_c29680): dipeptide-binding protein DppE [K15580]
- dppE9 (BTB_c36620): dipeptide-binding protein DppE [K15580]
- dppE10 (BTB_c36650): dipeptide-binding protein DppE [K15580]
- dppE11 (BTB_c36660): dipeptide-binding protein DppE [K15580]
- oppB3 (BTB_c12340): oligopeptide transport system permease protein OppB [K15581]
- oppC3 (BTB_c12350): oligopeptide transport system permease protein OppC [K15582]
- oppD2 (BTB_c12360): oligopeptide transport ATP-binding protein OppD [K15583]
- oppF3 (BTB_c12370): oligopeptide transport ATP-binding protein OppF [K10823]
- dppE3 (BTB_c02180): dipeptide-binding protein DppE [K02035]
- appA1 (BTB_c02460): oligopeptide-binding protein AppA [K02035]
- oppA1 (BTB_c06720): oligopeptide-binding protein OppA [K02035]
- appA2 (BTB_c09790): oligopeptide-binding protein AppA [K02035]
- dppE5 (BTB_c12390): dipeptide-binding protein DppE [K02035]
- dppB (BTB_c02100): dipeptide transport system permease protein DppB [K02033]
- appB1 (BTB_c02470): oligopeptide transport system permease protein AppB [K02033]
- oppB1 (BTB_c06740): oligopeptide transport system permease protein OppB [K02033]
- oppB2 (BTB_c08880): oligopeptide transport system permease protein OppB [K02033]
- appB2 (BTB_c09800): oligopeptide transport system permease protein AppB [K02033]
- oppB4 (BTB_c24060): oligopeptide transport system permease protein OppB [K02033]
- dppC (BTB_c02110): dipeptide transport system permease protein DppC [K02034]
- appC1 (BTB_c02480): oligopeptide transport system permease protein AppC [K02034]
- oppC1 (BTB_c06730): oligopeptide transport system permease protein OppC [K02034]
- oppC2 (BTB_c08890): oligopeptide transport system permease protein OppC [K02034]
- appC2 (BTB_c09810): oligopeptide transport system permease protein AppC [K02034]
- BTB_c22970: hypothetical protein [K02034]
- oppC4 (BTB_c24070): oligopeptide transport system permease protein OppC [K02034]
- dppD1 (BTB_c02120): dipeptide transport ATP-binding protein DppD [K02031]
- appD (BTB_c02490): oligopeptide transport ATP-binding protein AppD [K02031]
- oppD1 (BTB_c06760): oligopeptide transport ATP-binding protein OppD [K02031]
- dppD2 (BTB_c09820): dipeptide transport ATP-binding protein DppD [K02031]
- oppF1 (BTB_c02130): oligopeptide transport ATP-binding protein OppF [K02032]
- appF1 (BTB_c02500): oligopeptide transport ATP-binding protein AppF [K02032]
- oppF2 (BTB_c06750): oligopeptide transport ATP-binding protein OppF [K02032]
- appF2 (BTB_c09830): oligopeptide transport ATP-binding protein AppF [K02032]
- yidC1 (BTB_c52450): membrane protein insertase YidC 1 [K03217]
- yidC2 (BTB_c56880): membrane protein insertase YidC 2 [K03217]
- comP (BTB_c53350): sensor histidine kinase ComP [K07680; EC 2.7.13.3]
- comA (BTB_c53360): transcriptional regulatory protein ComA [K07691]
- comK1 (BTB_c11870): competence transcription factor ComK [K02250]
- comK2 (BTB_c54460): competence transcription factor ComK [K02250]
- secDF (BTB_c45500): protein translocase subunit SecDF [K12257]
- BTB_c01170: hypothetical protein [K03073]
- BTB_c53220: hypothetical protein [K03075]
- secY1 (BTB_c01520): protein translocase subunit SecY [K03076]
- secY2 (BTB_c28520): protein translocase subunit SecY [K03076]
- yrbF (BTB_c45550): YrbF [K03210]
- secA (BTB_502p06360): protein translocase subunit SecA [K03070; EC 7.4.2.8]
- secA (BTB_c53800): protein translocase subunit SecA [K03070; EC 7.4.2.8]
- ftsY (BTB_c39730): cell division protein FtsY [K03110]
- ffh (BTB_c39710): signal recognition particle protein Ffh [K03106; EC 3.6.5.4]
- BTB_78p00820: Two-component response regulator [K07692]
- spo0F (BTB_c55380): sporulation initiation phosphotransferase F [K02490]
- BTB_502p04060: sporulation initiation phosphotransferase [K06375; EC 2.7.-.-]
- BTB_c45790: sporulation initiation phosphotransferase B [K06375; EC 2.7.-.-]
- spo0A (BTB_c43130): stage 0 sporulation protein A [K07699]
- BTB_c55510: hypothetical protein [K20390]
- nprB (BTB_c52660): neutral protease B [K08777; EC 3.4.24.-]
- plcR (BTB_c55520): PlcR protein PlcR [K20391]
- cerA (BTB_c06910): phospholipase C [K01114; EC 3.1.4.3]
- hblA3 (BTB_c25530): hemolysin BL-binding component HblA [K11035]
- hblA4 (BTB_c25540): hemolysin BL-binding component HblA [K11035]
- BTB_c25510: hemolysin BL lytic component L2 [K11036]
- BTB_c25520: hemolysin BL lytic component L1 [K11037]
- BTB_c18590: Non-hemolytic enterotoxin lytic component L2 [K11033]
- hblA1 (BTB_c18600): hemolysin BL-binding component HblA [K11034]
- hblA2 (BTB_c18610): hemolysin BL-binding component HblA [K11034]
- nprA (BTB_c06120): transcriptional activator NprA [K20480]
- BTB_c06130: hypothetical protein [K20481]
